One subsystem of AGORA 1.03 Neisseria elongata subsp. glycolytica ATCC 29315, a genome-scale metabolic model of Neisseria elongata subsp. glycolytica ATCC 29315: 5 reactions and 5 genes.

- D-Glutamate ⇌ L-glutamate(1-) in the cytosol. glutamate racemase (EC 5.1.1.3), encoded by 546263.3.peg.1683.
- ATP + L-glutamate(1-) + Ammonium → ADP + L-glutamine + H+ + phosphate in the cytosol. Glutamine Synthetase (EC 6.3.1.2), encoded by 546263.3.peg.1803.
- L-glutamate(1-) + H2O + NADP+ ⇌ 2-Oxoglutarate + H+ + NADPH + Ammonium in the cytosol. glutamate dehydrogenase (NADP) (EC 1.4.1.13, 1.4.1.3, 1.4.1.4), encoded by 546263.3.peg.425.
- 1-Pyrroline-5-carboxylate + 2 H2O + NAD+ → L-glutamate(1-) + H+ + NADH in the cytosol. 1-pyrroline-5-carboxylate dehydrogenase (EC 1.2.1.88, 1.5.1.12), encoded by g.2182.peg.141 or g.2182.peg.827.
- L-Glutamate 5-semialdehyde + H2O + NAD+ → L-glutamate(1-) + 2 H+ + NADH in the cytosol. 1-pyrroline-5-carboxylate dehydrogenase (EC 1.2.1.88, 1.5.1.12), encoded by g.2182.peg.141 or g.2182.peg.827.

Subsystem: Glutamate metabolism